EMBL GEMs Eubacterium oxidoreducens DSM 3217: Citric Acid Cycle
Organism: Eubacterium oxidoreducens DSM 3217
9 reactions and 9 genes.
The model file names no subsystems; reactions are grouped by the subsystem or pathway that their identifiers have in BiGG, VMH, KEGG or MetaCyc, so a group may be only a fragment of its pathway.

1. Fumarase (FUM), EC 4.2.1.2
   Fumarate + H2O ⇌ L-Malate  (cytosol)
   Genes: WP_090174744.1 and WP_090174767.1

2. Malate dehydrogenase (MDH), EC 1.1.1.37
   L-Malate + NAD+ ⇌ H+ + NADH + Oxaloacetate  (cytosol)
   Genes: WP_090173638.1

3. Citrate synthase (CS), EC 2.3.3.3
   Acetyl-CoA + H2O + Oxaloacetate → Citrate + CoA + H+  (cytosol)
   Genes: WP_090172111.1

4. Aconitase (ACONT), EC 4.2.1.3
   Citrate ⇌ Isocitrate  (cytosol)
   Genes: WP_090174379.1 or (WP_090171312.1 and WP_090171322.1)

5. Aconitase (half-reaction B, Isocitrate hydro-lyase) (ACONTb), EC 4.2.1.3
   Cis-Aconitate + H2O ⇌ Isocitrate  (cytosol)
   Genes: WP_090174379.1

6. Isocitrate dehydrogenase (NADP) (ICDHyr), EC 1.1.1.42
   Isocitrate + NADP+ ⇌ 2-Oxoglutarate + CO2 + NADPH  (cytosol)
   Genes: WP_090172157.1

7. Aconitase (half-reaction A, Citrate hydro-lyase) (ACONTa), EC 4.2.1.3
   Citrate ⇌ Cis-Aconitate + H2O  (cytosol)
   Genes: WP_090174379.1

8. Succinate dehydrogenase (SUCD1), EC 1.3.5.1
   FADH2 + Fumarate → FAD + Succinate  (cytosol)
   Genes: WP_090174029.1

9. Succinyl-CoA synthetase (ADP-forming) (SUCOAS), EC 6.2.1.5
   ATP + CoA + Succinate ⇌ ADP + Phosphate + Succinyl-CoA  (cytosol)